# Sulfur cycle - Brucella melitensis NI
KEGG pathway bmw01320
Organism: Brucella melitensis NI (Prokaryotes > Bacteria > Alphaproteobacteria > Brucella)
Derived from the reference map by orthology, which does not show that the pathway is active here.
Class: Pathway map

## Assimilatory sulfate reduction, sulfate => H2S (module M00176, complete in this genome)
1. Sulfate => Adenylyl sulfate. ATP + Sulfate <=> Diphosphate + Adenylyl sulfate (R00529, EC 2.7.7.4). Catalysed by bifunctional enzyme CysN/CysC: BMNI_I0191; sulfate adenylyltransferase subunit 2: BMNI_I0190.
2. Adenylyl sulfate => 3'-Phosphoadenylyl sulfate. ATP + Adenylyl sulfate <=> ADP + 3'-Phosphoadenylyl sulfate (R00509, EC 2.7.1.25). Catalysed by bifunctional enzyme CysN/CysC: BMNI_I0191.
3. 3'-Phosphoadenylyl sulfate => Sulfite. Thioredoxin + 3'-Phosphoadenylyl sulfate <=> Thioredoxin disulfide + Sulfite + Adenosine 3',5'-bisphosphate (R02021, EC 1.8.4.8). Catalysed by phosphoadenosine phosphosulfate reductase: BMNI_I0181.
4. Sulfite => Hydrogen sulfide. Hydrogen sulfide + 3 NADP+ + 3 H2O <=> Sulfite + 3 NADPH + 3 H+ (R00858, EC 1.8.1.2). Catalysed by sulfite reductase (NADPH) flavoprotein alpha-component: BMNI_II0222; sulfite reductase (NADPH) hemoprotein beta-component: BMNI_I0180.

## Further reactions
- Thiosulfate => Tetrathionate. 2 Thiosulfate + 2 Ferricytochrome c <=> Tetrathionate + 2 Ferrocytochrome c (R00029, EC 1.8.2.2). Catalysed by thiosulfate dehydrogenase: BMNI_II0334.
- Hydrogen sulfide => L-Cysteine. O-Acetyl-L-serine + Hydrogen sulfide <=> L-Cysteine + Acetate (R00897, EC 2.5.1.47). Catalysed by cysteine synthase: BMNI_I1026, BMNI_I1871.

## Modules complete in this genome
- Cysteine biosynthesis, serine => cysteine (M00021)
- Assimilatory sulfate reduction, sulfate => H2S (M00176)
